A KEGG organism pathway
Organism: Bacillus cereus ATCC 10987 (Prokaryotes > Bacteria > Bacilli > Bacillus)
Derived from the reference map by orthology, which does not show that the pathway is active here.

[Reactions]
- Chloroacetic acid => Glycolate. Chloroacetic acid + H2O <=> Glycolate + Hydrochloric acid (R05287, EC 3.8.1.2). Catalysed by 2-haloacid dehalogenase: BCE_3362, BCE_5537.
- 4-Chlorocatechol => 5-Chloro-2-hydroxymuconic semialdehyde. 4-Chlorocatechol + Oxygen <=> 5-Chloro-2-hydroxymuconic semialdehyde (R05406, EC 1.13.11.2). Catalysed by catechol 2,3-dioxygenase: BCE_4441, BCE_3544.

This pathway is Chlorocyclohexane and chlorobenzene degradation - Bacillus cereus ATCC 10987.
KEGG pathway bca00361
Class: Metabolism > Xenobiotics biodegradation and metabolism
